One subsystem of AGORA2 Streptococcus mutans U2B, a genome-scale metabolic model of Streptococcus mutans U2B, version 2.01: 11 reactions and 12 genes.

reaction | equation | compartment | EC | gene rule | PMID
Lysine biosynthesis AAA pathway 2/AcetylCoA to Lysine | N2-Acetyl-L-aminoadipyl-delta-phosphate + NADPH -> N2-Acetyl-L-aminoadipate semialdehyde + NADP+ + phosphate | cytosol | - | SMU101_RS04485 or WP_002262853.1 | -
N2-(D-1-carboxylethyl)-L-lysine:NADP+ oxidoreductase (L-lysine-forming) | H2O + Lysopine + NADP+ <-> H+ + L-lysine + NADPH + Pyruvate | cytosol | - | WP_002263447.1 or SMU101_RS01600 | -
4-hydroxy-tetrahydrodipicolinate synthase | L-Aspartate 4-semialdehyde + Pyruvate <-> 4-hydroxy-tetrahydrodipicolinate + H2O + H+ | cytosol | - | 857106.3.1018.peg | -
4-hydroxy-tetrahydrodipicolinate reductase | 4-hydroxy-tetrahydrodipicolinate + H+ + NADH <-> H2O + NAD+ + 2,3,4,5-Tetrahydrodipicolinate | cytosol | - | 857106.3.1057.peg | -
L,L-diaminopimelate aminotransferase (irreversible) | L-glutamate + H2O + H+ + 2,3,4,5-Tetrahydrodipicolinate -> LL-2,6-Diaminoheptanedioate + 2-Oxoglutarate | cytosol | - | 857106.3.1066.peg | -
diaminopimelate epimerase | LL-2,6-Diaminoheptanedioate <-> meso-2,6-Diaminoheptanedioate | cytosol | 5.1.1.7 | I6L88_RS05240 | -
Acetyl-L,L-diaminopimelate aminotransferase | 2-Oxoglutarate + N6-Acetyl-LL-2,6-diaminoheptanedioate <-> N Acetyl L 2 amino 6 oxopimelate + L-glutamate | cytosol | 2.6.1.- | 857106.3.690.peg | -
N6-(L-1,3-Dicarboxypropyl)-L-lysine:NAD+ oxidoreductase | H2O + NAD+ + L-saccharopinate(1-) <-> L-allysine + L-glutamate + H+ + NADH | cytosol | - | WP_002263161.1 | -
2,3,4,5-Tetrahydrodipicolinate:NAD+ oxidoreductase | NAD+ + 2,3,4,5-Tetrahydrodipicolinate <-> 2,3-Dihydrodipicolinate + H+ + NADH | cytosol | - | WP_002262047.1 | -
dihydrodipicolinate reductase (NADPH) | 2,3-Dihydrodipicolinate + H+ + NADPH -> NADP+ + 2,3,4,5-Tetrahydrodipicolinate | cytosol | 1.3.1.26 | WP_002262047.1 | -
N-acetyl-L,L-diaminopimelate deacetylase irreversible | H2O + N6-Acetyl-LL-2,6-diaminoheptanedioate -> LL-2,6-Diaminoheptanedioate + Acetate | cytosol | - | SMU101_RS06085 | -

Genes: 857106.3.1066.peg, 857106.3.1057.peg, 857106.3.1018.peg, SMU101_RS04485, WP_002262853.1, 857106.3.690.peg, WP_002263447.1, SMU101_RS01600, SMU101_RS06085, I6L88_RS05240, WP_002262047.1, WP_002263161.1

Subsystem: Lysine metabolism